Lactobacillus delbrueckii subsp. lactis strain CNRZ226 (Tjmoutinho/Lactobacillus): Glycerophospholipid metabolism
Organism: Lactobacillus delbrueckii subsp. lactis
9 reactions and 9 genes.
The model file names no subsystems; reactions are grouped by the subsystem or pathway that their identifiers have in BiGG, VMH, KEGG or MetaCyc, so a group may be only a fragment of its pathway.

1. sn-Glycero-3-phosphocholine glycerophosphohydrolase (rxn00758_c), EC 3.1.4.2, 3.1.4.46
   H2O + Glycerophosphocholine -> H+ + Glycerol-3-phosphate + Choline  (cytosol)
   Genes: 29397_._11_._peg_._1554 or 29397_._11_._peg_._1558

2. sn-Glycerol-3-phosphate:NADP+ 2-oxidoreductase (rxn00612_c), EC 1.1.1.94
   NADP + Glycerol-3-phosphate <-> NADPH + H+ + Glycerone-phosphate  (cytosol)
   Genes: (29397_._11_._peg_._1526 or 29397_._11_._peg_._179) or (29397_._11_._peg_._1526 or 29397_._11_._peg_._179)

3. sn-Glycerol-3-phosphate:NAD+ 2-oxidoreductase (rxn00611_c), EC 1.1.1.8, 1.1.1.94
   NAD + Glycerol-3-phosphate <-> NADH + H+ + Glycerone-phosphate  (cytosol)
   Genes: (29397_._11_._peg_._1526 or 29397_._11_._peg_._179) or (29397_._11_._peg_._1526 or 29397_._11_._peg_._179)

4. Acyl-CoA:glycerone-phosphate O-acyltransferase (rxn05919_c), EC 2.3.1.42
   Glycerone-phosphate + Acyl-CoA <-> CoA + Acylglycerone phosphate  (cytosol)
   Genes: 29397_._11_._peg_._957

5. sn-Glycero-3-phosphoethanolamine glycerophosphohydrolase (rxn01073_c), EC 3.1.4.2, 3.1.4.46
   H2O + Glycerophosphoethanolamine <-> H+ + Glycerol-3-phosphate + Aminoethanol  (cytosol)
   Genes: 29397_._11_._peg_._1554 or 29397_._11_._peg_._1558

6. CTP:sn-glycerol-3-phosphate cytidylyltransferase (rxn00621_c), EC 2.7.7.39
   CTP + Glycerol-3-phosphate <-> PPi + CDPglycerol  (cytosol)
   Genes: 29397_._11_._peg_._1547

7. ethanolamine ammonia-lyase (acetaldehyde-forming) (rxn00539_c), EC 4.3.1.7
   Aminoethanol <-> NH3 + Acetaldehyde  (cytosol)
   Genes: 29397_._11_._peg_._1207

8. ATP:choline phosphotransferase (rxn00751_c), EC 2.7.1.32
   ATP + Choline <-> ADP + H+ + Phosphocholine  (cytosol)
   Genes: 29397_._11_._peg_._775

9. CTP:ethanolamine-phosphate cytidylyltransferase (rxn01479_c), EC 2.7.7.14
   CTP + Phosphoethanolamine <-> PPi + CDPethanolamine  (cytosol)
   Genes: 29397_._11_._peg_._1265

Genes: 29397_._11_._peg_._1207, 29397_._11_._peg_._1526, 29397_._11_._peg_._179, 29397_._11_._peg_._1554, 29397_._11_._peg_._1558, 29397_._11_._peg_._1265, 29397_._11_._peg_._775, 29397_._11_._peg_._957, 29397_._11_._peg_._1547